One subsystem of filtered-Reactions.tbl (DriesClose/Validation-PaRMMoSaHN), a genome-scale metabolic model of an organism or community that the file does not name: 5 reactions and 7 genes.

1. hydrogen-carbonate:L-glutamine amido-ligase (ADP-forming, carbamate-phosphorylating), EC 6.3.5.5, 2.7.2.9
   H2O + 2 ATP + L-Glutamine + H2CO3 → 2 H+ + 2 ADP + Phosphate + L-Glutamate + Carbamoylphosphate  (cytosol)
   Genes: (NOEMGP_09090 or NOEMGP_09380 or NOEMGP_18755) and NOEMGP_09095
   KEGG R00575; MetaNetX MNXR96485

2. Carbamoyl-phosphate:L-ornithine carbamoyltransferase, EC 2.1.3.3
   Carbamoylphosphate + Ornithine → H+ + Phosphate + Citrulline  (cytosol)
   Genes: NOEMGP_01130
   KEGG R01398; MetaNetX MNXR102137

3. L-Citrulline:L-aspartate ligase (AMP-forming), EC 6.3.4.5
   ATP + L-Aspartate + Citrulline → 2 H+ + AMP + PPi + L-Argininosuccinate  (cytosol)
   Genes: NOEMGP_01100
   MetaNetX MNXR95949

4. 2-(Nomega-L-arginino)succinate arginine-lyase (fumarate-forming), EC 4.3.2.1
   L-Argininosuccinate ⇌ L-Arginine + Fumarate  (cytosol)
   Genes: NOEMGP_01105
   MetaNetX MNXR95948

5. rxn07456, EC 6.3.5.5, 2.7.2.9
   NH3 + 2 ATP + H2CO3 → 2 H+ + 2 ADP + Phosphate + Carbamoylphosphate  (cytosol)
   Genes: (NOEMGP_09090 or NOEMGP_09380 or NOEMGP_18755) and NOEMGP_09095
   KEGG R07641; MetaNetX MNXR96486

Genes: NOEMGP_09090, NOEMGP_09380, NOEMGP_18755, NOEMGP_09095, NOEMGP_01105, NOEMGP_01130, NOEMGP_01100

Subsystem: L-arginine biosynthesis IV (archaebacteria)